De Novo Triacylglycerol Biosynthesis TG(22:0/22:4(7Z,10Z,13Z,16Z)/22:6(4Z,7Z,10Z,13Z,16Z,19Z)) (SMP0068266, PW069276)

Organism: Mus musculus
Category: Metabolite Pathway / Metabolic
Propagated by homology from SMP0019917

Summary
A triglyceride (TG, triacylglycerol, TAG, or triacylglyceride) is an ester derived from glycerol and three fatty acids. Triglycerides are the main constituents of body fat in humans and other animals, as well as vegetable fat. They are also present in the blood to enable the bidirectional transference of adipose fat and blood glucose from the liver, and are a major component of human skin oils (Wikipedia). De novo biosynthesis of triglycerides is also known as the phosphatidic acid pathway, and it is mainly associated with the liver and adipose tissue. All membrane-localized enzymes are coloured dark green in the image. First, dihydroxyacetone phosphate (or glycerone phosphate) from glycolysis is used by the cytosolic enzyme glycerol-3-phosphate dehydrogenase [NAD(+)] to synthesize sn-glycerol 3-phosphate. Second, the mitochondrial outer membrane enzyme glycerol-3-phosphate acyltransferase esterifies an acyl-group to the sn-1 position of sn-glycerol 3-phosphate to form 1-acyl-sn-glycerol 3-phosphate (lysophosphatidic acid or LPA). The next three steps are localized to the endoplasmic reticulum membrane. The enzyme 1-acyl-sn-glycerol-3-phosphate acyltransferase converts LPA into phosphatidic acid (1,2-diacyl-sn-glycerol 3-phosphate) by esterifying an acyl-group to the sn-2 position of the glycerol backbone. Next, magnesium-dependent phosphatidate phosphatase catalyzes the conversion of phosphatidic acid into diacylglycerol. Last, the enzyme diacylglycerol O-acyltransferase synthesizes triacylglycerol from diacylglycerol and a fatty acyl-CoA.

Reactions
1. NADH + Dihydroxyacetone phosphate + Hydrogen Ion => NAD + Glycerol 3-phosphate; catalyst: Glycerol-3-phosphate dehydrogenase [NAD(+)], cytoplasmic (Gpd1)
2. Docosanoyl-CoA + Glycerol 3-phosphate => Coenzyme A + LPA(22:0/0:0); catalyst: Glycerol-3-phosphate acyltransferase 1, mitochondrial (Gpam)
3. Transport: LPA(22:0/0:0) [Mitochondrial Outer Membrane] => LPA(22:0/0:0) [Endoplasmic Reticulum Membrane]
4. LPA(22:0/0:0) + Adrenoyl-CoA => Coenzyme A + PA(22:0/22:4(7Z,10Z,13Z,16Z)); catalyst: 1-acyl-sn-glycerol-3-phosphate acyltransferase beta (Agpat2)
5. Water + PA(22:0/22:4(7Z,10Z,13Z,16Z)) => DG(22:0/22:4(7Z,10Z,13Z,16Z)/0:0) + Phosphate; catalyst: Phosphatidate phosphatase LPIN1 (Lpin1)
6. DG(22:0/22:4(7Z,10Z,13Z,16Z)/0:0) + Docosahexaenoyl-CoA => Coenzyme A + TG(22:0/22:4(7Z,10Z,13Z,16Z)/22:6(4Z,7Z,10Z,13Z,16Z,19Z)); catalyst: Diacylglycerol O-acyltransferase 1 (Dgat1)

Linked pathways
Glycolysis via Dihydroxyacetone phosphate

Proteins
Diacylglycerol O-acyltransferase 1 (Dgat1, Q9Z2A7); Glycerol-3-phosphate acyltransferase 1, mitochondrial (Gpam, Q61586); Phosphatidate phosphatase LPIN1 (Lpin1, Q91ZP3); 1-acyl-sn-glycerol-3-phosphate acyltransferase beta (Agpat2, Q8K3K7); Glycerol-3-phosphate dehydrogenase [NAD(+)], cytoplasmic (Gpd1, P13707)

Metabolites
Adrenoyl-CoA; Coenzyme A; DG(22:0/22:4(7Z,10Z,13Z,16Z)/0:0); Dihydroxyacetone phosphate; Docosahexaenoyl-CoA; Docosanoyl-CoA; Glycerol 3-phosphate; Hydrogen Ion; LPA(22:0/0:0); NAD; NADH; PA(22:0/22:4(7Z,10Z,13Z,16Z)); Phosphate; TG(22:0/22:4(7Z,10Z,13Z,16Z)/22:6(4Z,7Z,10Z,13Z,16Z,19Z)); Water

References
PMID 8944226, PMID 3027100, PMID 3755721, PMID 3015943, PMID 11792863, PMID 11138012, PMID 16141072